One subsystem of Model Exported from COBRA Toolbox (sybirg/S12_gem), a genome-scale metabolic model of an organism or community that the file does not name: 8 reactions and 12 genes.

1. methenyltetrahydrofolate synthetase;5-formyltetrahydrofolate cycloligase;5,10-methenyltetrahydrofolate synthetase;5-formyltetrahydrofolate cyclo-ligase
   ATP + N5-Formyl-THF-Glu-N → 5-10-METHENYL-THF-GLU-N + ADP + phosphate  (unknownCompartment1)
   Genes: RPPX_RS10465

2. NADP-dependent methylene tetrahydrofolate dehydrogenase;NADP+-dependent methylenetetrahydrofolate dehydrogenase;NADP-dependent methylenetetrahydrofolate dehydrogenase;5,10-methylenetetrahydrofolate:NADP+ oxidoreductase
   (-)CH2H4folate + NADP+ ⇌ 5-10-METHENYL-THF-GLU-N + NADPH  (unknownCompartment1)
   Genes: RPPX_RS18685

3. methenyl tetrahydrofolate cyclohydrolase;methenyltetrahydrofolate cyclohydrolase;5,10-methenyltetrahydrofolate 5-hydrolase (decyclizing);5,10-methenyl-tetrahydropteroyl-[gamma-Glu] 5-hydrolase (decyclizing)
   5-10-METHENYL-THF-GLU-N + H2O ⇌ FORMYL-THF-GLU-N + H+  (unknownCompartment1)
   Genes: RPPX_RS18685

4. 10-formyltetrahydrofolate hydrolase;formyltetrahydrofolate deformylase
   FORMYL-THF-GLU-N + H2O → formate + H+ + H4PteGlun  (unknownCompartment1)
   Genes: RPPX_RS07645 or RPPX_RS14550

5. serine hydroxymethyltransferase;5,10-methylenetetrahydrofolate:glycine hydroxymethyltransferase
   L-serine + H4PteGlun ⇌ glycine + (-)CH2H4folate + H2O  (unknownCompartment1)
   Genes: RPPX_RS05840 or RPPX_RS07670

6. gcv system;glycine decarboxylase;glycine cleavage complex
   glycine + NAD+ + H4PteGlun ⇌ ammonium + CO2 + (-)CH2H4folate + NADH  (unknownCompartment1)
   Genes: RPPX_RS04185 or RPPX_RS04195 or RPPX_RS10515 or RPPX_RS10525

7. 5,10-methylenetetrahydrofolate reductase;methylene tetrahydrofolate reductase
   (-)CH2H4folate + NADH + H+ → 5-METHYL-THF-GLU-N + NAD+  (unknownCompartment1)
   Genes: RPPX_RS11635

8. cob(I)alamin-dependent methionine synthase
   5-METHYL-THF-GLU-N + L-homocysteine → L-methionine + H4PteGlun  (unknownCompartment1)
   Genes: RPPX_RS19080

Genes: RPPX_RS19080, RPPX_RS05840, RPPX_RS07670, RPPX_RS04185, RPPX_RS04195, RPPX_RS10515, RPPX_RS10525, RPPX_RS07645, RPPX_RS14550, RPPX_RS10465, RPPX_RS11635, RPPX_RS18685

Subsystem: folate transformations I